bin.5.permissive (franciscozorrilla/metaGEM): Fatty acid synthesis
Organism: an organism or community that the file does not name
3 reactions.
The model file names no subsystems; reactions are grouped by the subsystem or pathway that their identifiers have in BiGG, VMH, KEGG or MetaCyc, so a group may be only a fragment of its pathway.

1. C180SN
   Acetoacetyl-ACP + 23 H+ + 7 Malonyl-[acyl-carrier protein] + 16 NADPH → 7 Acyl carrier protein + 7 CO2 + 8 H2O + 16 NADP+ + Octadecanoyl-ACP (n-C18:0ACP)  (cytosol)

2. Fatty acid biosynthesis (n-C20:0)
   3 H+ + Malonyl-[acyl-carrier protein] + 2 NADPH + Octadecanoyl-ACP (n-C18:0ACP) → Acyl carrier protein + CO2 + H2O + 2 NADP+ + Eicosanoyl-ACP (n-C20:0)  (cytosol)

3. Fatty acid biosynthesis (n-C16:0)
   3 H+ + Malonyl-[acyl-carrier protein] + Myristoyl-ACP (n-C14:0ACP) + 2 NADPH → Acyl carrier protein + CO2 + H2O + 2 NADP+ + Palmitoyl-ACP (n-C16:0ACP)  (cytosol)